Path2Models BMID000000140853: Polyketide sugar unit biosynthesis
Organism: Solibacter usitatus (strain Ellin6076)
4 reactions and 9 genes.
The model assigns no subsystems; reactions are grouped by the KEGG pathway of their KEGG reaction, so a group may be only a fragment of its pathway. Arrows are two-way because the pipeline did not curate directions.

- H(+) + dTDP-4-dehydro-6-deoxy-L-mannose(2-) + NADPH <=> NADP(+) + dTDP-6-deoxy-beta-L-mannose in the intracellular. dTDP-6-deoxy-L-talose:NADP+ 4-oxidoreductase (EC 1.1.1.133, 1.1.1.134), encoded by Acid_6309 or MetaCyc_GHSK_6354_MONOMER. KEGG R02776, R02777.
- dTDP-4-dehydro-6-deoxy-L-mannose(2-) <=> dTDP-4-dehydro-6-deoxy-alpha-D-glucose in the intracellular. dTDP-4-dehydro-6-deoxy-D-glucose 3,5-epimerase (EC 5.1.3.13), encoded by Acid_6227 or MetaCyc_GHSK_6272_MONOMER. KEGG R06514.
- H2O + dTDP-4-dehydro-6-deoxy-alpha-D-glucose <=> dTDP-alpha-D-glucose in the intracellular. dTDPglucose 4,6-hydro-lyase (EC 4.2.1.46), encoded by Acid_1371 or Acid_2247 or Acid_6228 or MetaCyc_GHSK_6273_MONOMER. KEGG R06513.
- H(+) + diphosphate(3-) + dTDP-alpha-D-glucose <=> H(+) + dTTP(3-) + alpha-D-glucose 1-phosphate(2-) in the intracellular. dTTP:alpha-D-glucose-1-phosphate thymidylyltransferase (EC 2.7.7.24, 2.7.7.33), encoded by MetaCyc_GHSK_6271_MONOMER. KEGG R02328.